# Thiamine metabolism - Leisingera sp. M523
KEGG pathway leim00730
Organism: Leisingera sp. M523 (Prokaryotes > Bacteria > Alphaproteobacteria > Leisingera)
Genes are placed on KEGG's reference pathway by orthology. The organism may not use every step.
Class: Metabolism > Metabolism of cofactors and vitamins

Thiamine salvage pathway, HMP/HET => TMP (module M00899, partly present)
1. 5-(2-Hydroxyethyl)-4-methylthiazole => 4-Methyl-5-(2-phosphooxyethyl)thiazole. Reaction R04448. No gene is listed for this step.
2. New starting compound: 4-Amino-5-hydroxymethyl-2-methylpyrimidine => 4-Amino-2-methyl-5-(phosphooxymethyl)pyrimidine. ATP + 4-Amino-5-hydroxymethyl-2-methylpyrimidine <=> ADP + 4-Amino-2-methyl-5-(phosphooxymethyl)pyrimidine (R03471, EC 2.7.1.49). Catalysed by hydroxymethylpyrimidine/phosphomethylpyrimidine kinase: K3557_12130.
3. 4-Amino-2-methyl-5-(phosphooxymethyl)pyrimidine => 4-Amino-5-hydroxymethyl-2-methylpyrimidine diphosphate. ATP + 4-Amino-2-methyl-5-(phosphooxymethyl)pyrimidine <=> ADP + 4-Amino-5-hydroxymethyl-2-methylpyrimidine diphosphate (R04509, EC 2.7.4.7). Catalysed by hydroxymethylpyrimidine/phosphomethylpyrimidine kinase: K3557_12130.
4. 4-Amino-5-hydroxymethyl-2-methylpyrimidine diphosphate + 4-Methyl-5-(2-phosphooxyethyl)thiazole => Thiamin monophosphate. 4-Amino-5-hydroxymethyl-2-methylpyrimidine diphosphate + 4-Methyl-5-(2-phosphooxyethyl)thiazole <=> Diphosphate + Thiamin monophosphate (R03223, EC 2.5.1.3). Catalysed by thiamine-phosphate pyrophosphorylase: K3557_08950, K3557_12120.

Further reactions
- 1-Deoxy-D-xylulose 5-phosphate + Iminoglycine + Thiocarboxy-[sulfur-carrier protein] => 2-[(2R,5Z)-2-Carboxy-4-methylthiazol-5(2H)-ylidene]ethyl phosphate. 1-Deoxy-D-xylulose 5-phosphate + Iminoglycine + Thiocarboxy-[sulfur-carrier protein] <=> 2-[(2R,5Z)-2-Carboxy-4-methylthiazol-5(2H)-ylidene]ethyl phosphate + Sulfur-carrier protein + 2 H2O (R10247, EC 2.8.1.10). Catalysed by thiazole synthase: K3557_12115.
- 4-Amino-5-hydroxymethyl-2-methylpyrimidine diphosphate + 2-(2-Carboxy-4-methylthiazol-5-yl)ethyl phosphate => Thiamin monophosphate. 4-Amino-5-hydroxymethyl-2-methylpyrimidine diphosphate + 2-(2-Carboxy-4-methylthiazol-5-yl)ethyl phosphate <=> Thiamin monophosphate + Diphosphate + CO2 (R10712, EC 2.5.1.3). Catalysed by thiamine-phosphate pyrophosphorylase: K3557_08950, K3557_12120.
- Glycine => Iminoglycine. Glycine + Oxygen <=> Iminoglycine + Hydrogen peroxide (R07463, EC 1.4.3.19). Catalysed by glycine oxidase: K3557_12105, K3557_15840.
- Thiamin monophosphate => Thiamine. Thiamin monophosphate + H2O <=> Thiamine + Orthophosphate (R02135, EC 3.1.3.100). Catalysed by ribosome biogenesis GTPase / thiamine phosphate phosphatase: rsgA (K3557_10895).
- Thiamine => Thiamin diphosphate. ATP + Thiamine <=> AMP + Thiamin diphosphate (R00619, EC 2.7.6.2). Catalysed by thiamine pyrophosphokinase: K3557_04760.
- Thiamin diphosphate => Thiamin monophosphate. Thiamin diphosphate + H2O <=> Thiamin monophosphate + Orthophosphate (R00615, EC 3.6.1.-). Catalysed by ribosome biogenesis GTPase / thiamine phosphate phosphatase: rsgA.
- Thiamin diphosphate => Thiamin triphosphate. Thiamin diphosphate + ADP <=> Thiamin triphosphate + AMP (R11319, EC 2.7.4.3). Catalysed by adenylate kinase: K3557_09495, K3557_16625.
- Thiamine => Thiamin monophosphate. ATP + Thiamine <=> ADP + Thiamin monophosphate (R02134, EC 2.7.1.89). Catalysed by thiamine kinase: K3557_18165.
- D-Glyceraldehyde 3-phosphate + Pyruvate => 1-Deoxy-D-xylulose 5-phosphate. Pyruvate + D-Glyceraldehyde 3-phosphate <=> 1-Deoxy-D-xylulose 5-phosphate + CO2 (R05636, EC 2.2.1.7). Catalysed by 1-deoxy-D-xylulose-5-phosphate synthase: dxs (K3557_18405).
- [Enzyme]-cysteine + L-Cysteine => [Enzyme]-S-sulfanylcysteine. [Enzyme]-cysteine + L-Cysteine <=> [Enzyme]-S-sulfanylcysteine + L-Alanine (R07460, EC 2.8.1.7). Catalysed by cysteine desulfurase: K3557_08790.

Other genes on the map
- K3557_12100
